# Oxidative phosphorylation - Campylobacter coli OR12
KEGG pathway ccoo00190
Organism: Campylobacter coli OR12 (Prokaryotes > Bacteria > Campylobacterota > Campylobacter)
Derived from the reference map by orthology, which does not show that the pathway is active here.
Class: Metabolism > Energy metabolism

[Reactions]
  Succinate + Quinone => Fumarate + Hydroquinone. Quinone + Succinate <=> Hydroquinone + Fumarate (R02164, EC 1.3.5.1). Catalysed by succinate dehydrogenase flavoprotein subunit: frdA (ATE51_03396); succinate dehydrogenase iron-sulfur subunit: frdB (ATE51_03394); succinate dehydrogenase subunit C: frdC (ATE51_03398).
  Ubiquinone + NADH + H+ => Ubiquinol + NAD+. Ubiquinone + NADH + H+ + 4 H+ <=> Ubiquinol + NAD+ + 4 H+ (R11945, EC 7.1.1.2). Catalysed by NADH-quinone oxidoreductase subunit A: ndhC (ATE51_00402); NADH-quinone oxidoreductase subunit B: nqo6 (ATE51_00404); NADH-quinone oxidoreductase subunit C: nuoC1 (ATE51_00406); NADH-quinone oxidoreductase subunit D: nuoD (ATE51_00408); NADH-quinone oxidoreductase subunit E: ATE51_00410; NADH-quinone oxidoreductase subunit F: ATE51_00412; NADH-quinone oxidoreductase subunit G: hndD (ATE51_00414); NADH-quinone oxidoreductase subunit H: nuoH (ATE51_00416); NADH-quinone oxidoreductase subunit I: nuoI (ATE51_00418); NADH-quinone oxidoreductase subunit J: nuoJ (ATE51_00420); NADH-quinone oxidoreductase subunit K: nuoK (ATE51_00422); NADH-quinone oxidoreductase subunit L: ATE51_00424; NADH-quinone oxidoreductase subunit M: nuoM (ATE51_00426); NADH-quinone oxidoreductase subunit N: nuoN (ATE51_00428).

[Other genes on the map]
  petA (ATE51_01234): Ubiquinol-cytochrome c reductase iron-sulfur subunit [K00411; EC 7.1.1.8]
  petB (ATE51_01236): Cytochrome b [K00412]
  ATE51_01238: Cytochrome C1 family protein [K00413]
  ATE51_00588: hypothetical protein [K00404; EC 7.1.1.9]
  ATE51_00590: Cytochrome C oxidase, mono-heme subunit/FixO [K00405]
  ATE51_00592: Cbb3-type cytochrome oxidase component FixQ [K00407]
  ccoP (ATE51_00594): Cbb3-type cytochrome c oxidase subunit CcoP [K00406]
  cydA (ATE51_00160): Cytochrome bd-I ubiquinol oxidase subunit 1 [K00425; EC 7.1.1.7]
  cydB (ATE51_00162): Cytochrome bd-I ubiquinol oxidase subunit 2 [K00426; EC 7.1.1.7]
  cyf_2 (ATE51_01290): Cytochrome c-553 precursor [K08738]
  cyf_1 (ATE51_01144): Cytochrome c-553 precursor [K08738]
  atpA (ATE51_04254): ATP synthase subunit alpha [K02111; EC 7.1.2.2, 7.2.2.1]
  atpD (ATE51_04250): ATP synthase subunit beta [K02112; EC 7.1.2.2, 7.2.2.1]
  atpG (ATE51_04252): ATP synthase gamma chain [K02115]
  atpH (ATE51_04256): ATP synthase subunit delta [K02113]
  atpC (ATE51_04248): ATP synthase epsilon chain [K02114]
  atpB (ATE51_01200): ATP synthase subunit a [K02108]
  ATE51_04258: F0F1 ATP synthase subunit B [K02109]
  atpF (ATE51_04260): ATP synthase subunit b, sodium ion specific [K02109]
  atpE (ATE51_01678): ATP synthase subunit c [K02110]
  ppa (ATE51_02316): Inorganic pyrophosphatase [K01507; EC 3.6.1.1]
  ppk (ATE51_00844): Polyphosphate kinase [K00937; EC 2.7.4.1]
  tmk_2 (ATE51_02380): Thymidylate kinase [K22468; EC 2.7.4.34]

[Compounds on the reference map, across all species]
H2O; ATP; NAD+; NADH; Oxygen; ADP; Orthophosphate; Diphosphate; Succinate; H+; Fumarate; Triphosphate

[Modules complete in this genome]
  Cytochrome c oxidase, cbb3-type (M00156)
  NADH:quinone oxidoreductase, prokaryotes (M00144)
  Cytochrome bc1 complex respiratory unit (M00151)
  F-type ATPase, prokaryotes and chloroplasts (M00157)
